Lactobacillus rhamnosus strain Lrh46 (Tjmoutinho/Lactobacillus): Arginine and proline metabolism
Organism: Lacticaseibacillus rhamnosus
12 reactions and 11 genes.
The model file names no subsystems; reactions are grouped by the subsystem or pathway that their identifiers have in BiGG, VMH, KEGG or MetaCyc, so a group may be only a fragment of its pathway.

reaction | equation | compartment | EC | gene rule | PMID
rxn00179_c: ATP:L-glutamate 5-phosphotransferase | ATP + L-Glutamate <-> ADP + L-Glutamyl 5-phosphate | cytosol | 2.7.2.11 | 47715_._281_._peg_._2090 | -
rxn02373_c: L-glutamate-5-semialdehyde:NADP+ 5-oxidoreductase (phosphorylating) | NADPH + H+ + L-Glutamyl 5-phosphate -> NADP + Phosphate + L-Glutamate5-semialdehyde | cytosol | 1.2.1.41 | 47715_._281_._peg_._2091 | -
rxn02374_c: L-glutamate 5-semialdehyde dehydratase (spontaneous) | L-Glutamate5-semialdehyde -> H2O + H+ + 1-Pyrroline-5-carboxylate | cytosol | - | - | -
rxn00931_c: L-Proline:NADP+ 5-oxidoreductase | NADP + L-Proline <-> NADPH + 2 H+ + 1-Pyrroline-5-carboxylate | cytosol | 1.5.1.2 | 47715_._281_._peg_._3029 | -
rxn00929_c: L-Proline:NAD+ 5-oxidoreductase | NAD + L-Proline <-> NADH + 2 H+ + 1-Pyrroline-5-carboxylate | cytosol | 1.5.1.2 | 47715_._281_._peg_._3029 | -
rxn00467_c: L-Ornithine:2-oxo-acid aminotransferase | L-Glutamate + L-Glutamate5-semialdehyde -> 2-Oxoglutarate + Ornithine | cytosol | 2.6.1.13 | - | -
rxn00470_c: L-ornithine carboxy-lyase (putrescine-forming) | Ornithine + H+ -> CO2 + Putrescine | cytosol | 4.1.1.17 | 47715_._281_._peg_._1450 or 47715_._281_._peg_._381 | -
rxn01461_c: L-Arginine:4-aminobutanoate amidinotransferase | L-Arginine + GABA <-> Ornithine + 4-Guanidinobutanoate | cytosol | 2.1.4.1 | 47715_._281_._peg_._1770 or 47715_._281_._peg_._19 or 47715_._281_._peg_._1989 or 47715_._281_._peg_._3179 | -
rxn05127_c: gamma-glutamyl-gamma aminobutyric acid dehydrogenase | H2O + NADP + gamma-glutamyl-gamma-butyraldehyde -> NADPH + 2 H+ + gamma-Glutamyl-GABA | cytosol | 1.2.1.- | 47715_._281_._peg_._378 | -
rxn02275_c: 4-Guanidinobutanamide amidohydrolase | H2O + 4-Guanidinobutanamide -> NH3 + 4-Guanidinobutanoate | cytosol | 3.5.1.4 | 47715_._281_._peg_._3129 | -
rxn01851_c: 4-aminobutanal:NAD+ 1-oxidoreductase | H2O + NAD + 4-Aminobutanal -> NADH + 2 H+ + GABA | cytosol | 1.2.1.-, 1.2.1.19, 1.2.1.3 | 47715_._281_._peg_._378 | -
rxn05126_c: rxn05126 | H2O + NAD + gamma-glutamyl-gamma-butyraldehyde -> NADH + 2 H+ + gamma-Glutamyl-GABA | cytosol | 1.2.1.- | 47715_._281_._peg_._378 | -

Genes: 47715_._281_._peg_._2090, 47715_._281_._peg_._1450, 47715_._281_._peg_._381, 47715_._281_._peg_._378, 47715_._281_._peg_._3129, 47715_._281_._peg_._3029, 47715_._281_._peg_._1770, 47715_._281_._peg_._19, 47715_._281_._peg_._1989, 47715_._281_._peg_._3179, 47715_._281_._peg_._2091